Amino sugar and nucleotide sugar metabolism in Thiobacillus denitrificans ATCC 25259
Subsystem of Seed292415_3_SEED_model (MedicineAndTheMicrobiome/AnalysisTools), a genome-scale metabolic model of Thiobacillus denitrificans ATCC 25259. It holds 9 reactions and 7 genes.
The model file names no subsystems; reactions are grouped by the subsystem or pathway that their identifiers have in BiGG, VMH, KEGG or MetaCyc, so a group may be only a fragment of its pathway.

1. D-Glucosamine 1-phosphate 1,6-phosphomutase, EC 5.4.2.2
   D-Glucosamine1-phosphate <=> D-Glucosamine phosphate  (cytosol)
   Genes: 0000000.0.peg.1134

2. CDPglucose 4,6-hydro-lyase, EC 4.2.1.45
   CDP-glucose => H2O + CDP-4-dehydro-6-deoxy-D-glucose  (cytosol)
   Genes: 0000000.0.peg.1977

3. Acetyl-CoA:D-glucosamine-1-phosphate N-acetyltransferase, EC 2.3.1.4
   D-Glucosamine1-phosphate + Acetyl-CoA => H+ + N-Acetyl-D-glucosamine1-phosphate + CoA  (cytosol)
   Genes: 0000000.0.peg.2812

4. UTP:N-acetyl-alpha-D-glucosamine-1-phosphate uridylyltransferase, EC 2.7.7.23
   N-Acetyl-D-glucosamine1-phosphate + UTP <=> PPi + UDP-N-acetylglucosamine  (cytosol)
   Genes: 0000000.0.peg.2812

5. Phosphoenolpyruvate:UDP-N-acetyl-D-glucosamine, EC 2.5.1.7
   Phosphoenolpyruvate + UDP-N-acetylglucosamine <=> UDP-N-acetylglucosamine enolpyruvate + H+ + Phosphate  (cytosol)
   Genes: 0000000.0.peg.1988

6. UDP-N-acetylmuramate:NADP+ oxidoreductase, EC 1.1.1.158
   UDP-N-acetylglucosamine enolpyruvate + H+ + NADPH => UDP-MurNAc + NADP  (cytosol)
   Genes: 0000000.0.peg.1065

7. UDP-N-acetyl-D-glucosamine 4-epimerase, EC 5.1.3.7
   UDP-N-acetylglucosamine <=> UDP-N-acetyl-D-galactosamine  (cytosol)
   Genes: 0000000.0.peg.1970

8. UDP-N-acetyl-D-glucosamine 2-epimerase, EC 5.1.3.14
   UDP-N-acetylglucosamine <=> UDP-N-acetyl-D-mannosamine  (cytosol)
   Genes: 0000000.0.peg.436

9. UDP-N-acetyl-D-glucosamine 2-epimerase, EC 5.1.3.14
   H2O + UDP-N-acetylglucosamine <=> UDP + N-Acetyl-D-mannosamine  (cytosol)
   Genes: 0000000.0.peg.436